One subsystem of filtered-Reactions.tbl (DriesClose/Validation-PaRMMoSaHN), a genome-scale metabolic model of an organism or community that the file does not name: 8 reactions and 7 genes.

1. Phosphoenolpyruvate:UDP-N-acetyl-D-glucosamine 1-carboxyvinyl-transferase, EC 2.5.1.7
   Phosphoenolpyruvate + UDP-N-acetylglucosamine -> Phosphate + UDP-N-acetylglucosamine enolpyruvate  (cytosol)
   Genes: KMAKEL_07950 or KMAKEL_12935

2. UDP-N-acetylmuramate:NADP+ oxidoreductase, EC 1.3.1.98, 1.1.1.158
   H+ + NADH + UDP-N-acetylglucosamine enolpyruvate -> NAD + UDP-MurNAc  (cytosol)
   Genes: KMAKEL_14550

3. UDP-N-acetylmuramate:L-alanine ligase (ADP-forming), EC 6.3.2.8
   ATP + L-Alanine + UDP-MurNAc -> H+ + ADP + Phosphate + UDP-N-acetylmuramoyl-L-alanine  (cytosol)
   Genes: KMAKEL_06425

4. UDP-N-acetylmuramate:NADP+ oxidoreductase, EC 1.3.1.98, 1.1.1.158
   H+ + NADPH + UDP-N-acetylglucosamine enolpyruvate -> NADP + UDP-MurNAc  (cytosol)
   Genes: KMAKEL_14550

5. D-AlanineD-Alanine ligase (ADP-forming), EC 6.3.2.4
   ATP + 2 D-Alanine -> H+ + ADP + Phosphate + Ala-Ala  (cytosol)
   Genes: KMAKEL_11515

6. UDP-N-acetylmuramoyl-L-alanyl-D-glutamyl-L-lysine:alanyl-D-alanine ligase (ADP-forming), EC 6.3.2.10
   ATP + Ala-Ala + UDP-N-acetylmuramoyl-L-alanyl-D-glutamyl-L-lysine -> H+ + ADP + Phosphate + UDP-N-acetylmuramoyl-L-alanyl-D-glutamyl-L-lysyl-D-alanyl-D-alanine  (cytosol)
   Genes: KMAKEL_11520

7. UDP-N-acetylmuramoyl-L-alanyl-D-glutamyl-meso-2,6-diaminoheptanedioate:D-alanyl-D-alanine ligase(ADP-forming), EC 6.3.2.10
   ATP + Ala-Ala + UDP-N-acetylmuramoyl-L-alanyl-D-gamma-glutamyl-meso-2-6-diaminopimelate -> H+ + ADP + Phosphate + UDP-N-acetylmuramoyl-L-alanyl-D-glutamyl-6-carboxy-L-lysyl-D-alanyl- D-alanine  (cytosol)
   Genes: KMAKEL_11520

8. UDP-N-acetylmuramoyl-L-alanyl-D-glutamate:(L)-meso-2,6-diaminoheptanedioate gamma-ligase (ADP-forming), EC 6.3.2.13
   ATP + meso-2,6-Diaminopimelate + UDP-N-acetylmuramoyl-L-alanyl-D-glutamate -> H+ + ADP + Phosphate + UDP-N-acetylmuramoyl-L-alanyl-D-gamma-glutamyl-meso-2-6-diaminopimelate  (cytosol)
   Genes: KMAKEL_12770

Genes: KMAKEL_07950, KMAKEL_12935, KMAKEL_11515, KMAKEL_12770, KMAKEL_14550, KMAKEL_06425, KMAKEL_11520

Subsystem: UDP-N-acetylmuramoyl-pentapeptide biosynthesis III (meso-diaminopimelate containing)